tarmodel3 (hongzhonglu/AlphaGEM): Biotin metabolism
Organism: an organism or community that the file does not name
5 reactions and 5 genes.

reaction | equation | compartment | EC | gene rule | PMID
8-amino-7-oxononanoate synthase | H+ + L-alanine + pimeloyl-CoA -> 8-amino-7-oxononanoate + CO2 + CoA | cytosol | - | - | 16269718
adenosylmethionine-8-amino-7-oxononanoate transaminase | 8-amino-7-oxononanoate + S-adenosyl-L-methionine <-> 7,8-diaminononanoate + S-adenosyl-4-methylthio-2-oxobutanoate | cytosol | 2.6.1.62 | Q5A975 or Q59ZF3 | -
dethiobiotin synthase | 7,8-diaminononanoate + ATP + CO2 <-> ADP + dethiobiotin + 3 H+ + phosphate | cytosol | 6.3.3.3 | A0A1D8PS31 | -
biotin synthase | dethiobiotin + polysulphur <-> biotin + 2 H+ | cytosol | 2.8.1.6 | A0A1D8PS33 | -
biotin-[acetyl-CoA-carboxylase] ligase | ATP + biotin + H+ -> biotinyl-5'-AMP + diphosphate | cytosol | 6.3.4.-, 6.3.4.10, 6.3.4.11, 6.3.4.15, 6.3.4.9 | A0A1D8PUA1 | 9688262

Genes: Q5A975, Q59ZF3, A0A1D8PS33, A0A1D8PUA1, A0A1D8PS31